Alanine and Aspartate Metabolism in an organism or community that the file does not name
Subsystem of SRR9274816.asm1 (Gibbons-Lab/2021_microbiome_course_data), a genome-scale metabolic model of an organism or community that the file does not name. It holds 7 reactions and 11 genes.
The model file names no subsystems; reactions are grouped by the subsystem or pathway that their identifiers have in BiGG, VMH, KEGG or MetaCyc, so a group may be only a fragment of its pathway.

1. Alanine racemase (ALAR), EC 5.1.1.1
   L-Alanine <-> D-Alanine  (cytosol)
   Genes: k141_12_32 or k141_44_176

2. L-alanine transaminase (ALATA_L), EC 2.6.1.2
   2-Oxoglutarate + L-Alanine <-> L-Glutamate + Pyruvate  (cytosol)
   Genes: k141_20_12 or k141_33_56

3. Aspartate transaminase (ASPTA), EC 2.6.1.1
   2-Oxoglutarate + L-Aspartate <-> L-Glutamate + Oxaloacetate  (cytosol)
   Genes: k141_20_12 or k141_33_56 or k141_49_21 or k141_49_74

4. Aspartate racemase (ASPR), EC 5.1.1.13
   D-Aspartate <-> L-Aspartate  (cytosol)
   Genes: k141_29_98

5. Asparagine synthase (glutamine-hydrolysing) (ASNS1), EC 6.3.5.4
   L-Aspartate + ATP + L-Glutamine + H2O -> AMP + L-Asparagine + L-Glutamate + H+ + Diphosphate  (cytosol)
   Genes: k141_29_88 or k141_46_100

6. L-asparaginase (ASNN), EC 3.5.1.1, 3.5.1.38, 3.5.5.4
   L-Asparagine + H2O -> L-Aspartate + Ammonium  (cytosol)
   Genes: k141_29_221 or k141_29_88 or k141_46_100 or k141_48_64

7. Asparagine synthetase (ASNS2), EC 6.3.1.1, 6.3.5.4
   L-Aspartate + ATP + Ammonium -> AMP + L-Asparagine + H+ + Diphosphate  (cytosol)
   Genes: k141_29_88

Genes: k141_12_32, k141_44_176, k141_20_12, k141_33_56, k141_29_221, k141_29_88, k141_46_100, k141_48_64, k141_29_98, k141_49_21, k141_49_74